Alanine and Aspartate Metabolism in an organism or community that the file does not name
Subsystem of iOpol (iAMB-RWTH-Aachen/Opol-GSMM), a genome-scale metabolic model of an organism or community that the file does not name. It holds 9 reactions and 9 genes.
The model file names no subsystems; reactions are grouped by the subsystem or pathway that their identifiers have in BiGG, VMH, KEGG or MetaCyc, so a group may be only a fragment of its pathway.

1. L-alanine transaminase (ALATA_L), EC 2.6.1.2
   L-Alanine + 2-Oxoglutarate <-> Pyruvate + L-Glutamate  (cytosol)
   Genes: OGAPODRAFT_13274

2. aspartate transaminase (ASPTA), EC 2.6.1.1
   2-Oxoglutarate + L-Aspartate <-> L-Glutamate + Oxaloacetate  (cytosol)
   Genes: OGAPODRAFT_96725

3. aspartate-semialdehyde dehydrogenase, irreversible (ASADi), EC 1.2.1.11
   H+ + NADPH + 4-Phospho-L-aspartate -> Phosphate + NADP + L-Aspartate 4-semialdehyde  (cytosol)
   Genes: OGAPODRAFT_17263

4. aspartate transaminase (ASPTAm), EC 2.6.1.1
   2-Oxoglutarate + L-Aspartate <-> L-Glutamate + Oxaloacetate  (mitochondrion)
   Genes: OGAPODRAFT_15884

5. aspartate transaminase, peroxisomal (ASPTAp), EC 2.6.1.1
   2-Oxoglutarate + L-Aspartate <-> Oxaloacetate + L-Glutamate  (peroxisome)
   Genes: OGAPODRAFT_96725

6. L-aspartate oxidase (ASPO1), EC 1.4.3.2
   H2O + Oxygen + L-Aspartate -> Ammonium + H2O2 + Oxaloacetate  (cytosol)
   Genes: OGAPODRAFT_49322

7. argininosuccinate synthase, reversible (ARGSSr), EC 6.3.4.5
   ATP + L-Aspartate + L-Citrulline <-> H+ + Diphosphate + AMP + N(omega)-(L-Arginino)succinate  (cytosol)
   Genes: OGAPODRAFT_16610

8. L-asparaginase (ASNN), EC 3.5.1.1
   H2O + L-Asparagine -> Ammonium + L-Aspartate  (cytosol)
   Genes: OGAPODRAFT_16028

9. asparagine synthase (glutamine-hydrolysing) (ASNS1), EC 6.3.5.4
   ATP + H2O + L-Glutamine + L-Aspartate -> H+ + Diphosphate + AMP + L-Glutamate + L-Asparagine  (cytosol)
   Genes: OGAPODRAFT_96855 or OGAPODRAFT_100157

Genes: OGAPODRAFT_49322, OGAPODRAFT_13274, OGAPODRAFT_16610, OGAPODRAFT_17263, OGAPODRAFT_16028, OGAPODRAFT_96855, OGAPODRAFT_100157, OGAPODRAFT_96725, OGAPODRAFT_15884